39498.0 (lanl/friendlyNets): D-Glutamine and D-glutamate metabolism
Organism: [Eubacterium] yurii
3 reactions and 4 genes.
The model file names no subsystems; reactions are grouped by the subsystem or pathway that their identifiers have in BiGG, VMH, KEGG or MetaCyc, so a group may be only a fragment of its pathway.

- UDP-MurNAc + ATP + L-Alanine → UDP-N-acetylmuramoyl-L-alanine + ADP + Phosphate + H+ in the cytosol. UDP-N-acetylmuramate:L-alanine ligase (ADP-forming) (EC 6.3.2.8), encoded by SKC42226.1.
- D-Glutamate + ATP + UDP-N-acetylmuramoyl-L-alanine → ADP + Phosphate + H+ + UDP-N-acetylmuramoyl-L-alanyl-D-glutamate in the cytosol. UDP-N-acetylmuramoyl-L-alanine:D-glutamate ligase(ADP-forming) (EC 6.3.2.9), encoded by SKC61222.1.
- L-Glutamate ⇌ D-Glutamate in the cytosol. glutamate racemase (EC 5.1.1.3), encoded by SKC48003.1 or SKC54541.1.

Genes: SKC42226.1, SKC61222.1, SKC48003.1, SKC54541.1